A KEGG organism pathway
Organism: Treponema sp. OMZ 838 (Prokaryotes > Bacteria > Spirochaetota > Treponema)
Derived from the reference map by orthology, which does not show that the pathway is active here.

## Reaction sequence 1
Step 1: Acetyl-CoA <=> Acetyl phosphate. Acetyl-CoA + Orthophosphate <=> CoA + Acetyl phosphate (R00230, EC 2.3.1.8). Catalysed by phosphate acetyltransferase: JO41_03500.
Step 2: Acetyl phosphate <=> Acetate. ATP + Acetate <=> ADP + Acetyl phosphate (R00315, EC 2.7.2.1). Catalysed by acetate kinase: JO41_02620.

## Reaction sequence 2 (genes listed for only part of it)
Step 1: CO2 + D-Ribulose 1,5-bisphosphate <=> 3-Phospho-D-glycerate. Reaction R00024. No gene is listed for this step.
Step 2: 3-Phospho-D-glycerate <=> 3-Phospho-D-glyceroyl phosphate. ATP + 3-Phospho-D-glycerate <=> ADP + 3-Phospho-D-glyceroyl phosphate (R01512, EC 2.7.2.3). Catalysed by phosphoglycerate kinase: pgk (JO41_10075).
Step 3: 3-Phospho-D-glyceroyl phosphate <=> D-Glyceraldehyde 3-phosphate. D-Glyceraldehyde 3-phosphate + Orthophosphate + NAD+ <=> 3-Phospho-D-glyceroyl phosphate + NADH + H+ (R01061, EC 1.2.1.12). Catalysed by glyceraldehyde 3-phosphate dehydrogenase (phosphorylating): JO41_03280.
Step 4: D-Glyceraldehyde 3-phosphate <=> Glycerone phosphate (R01015, EC 5.3.1.1). Catalysed by triosephosphate isomerase (TIM): tpiA (JO41_11385).
Step 5: D-Glyceraldehyde 3-phosphate + Glycerone phosphate <=> D-Fructose 1,6-bisphosphate. D-Fructose 1,6-bisphosphate <=> Glycerone phosphate + D-Glyceraldehyde 3-phosphate (R01068, EC 4.1.2.13). Catalysed by fructose-bisphosphate aldolase, class I: JO41_01620.
Step 6: D-Fructose 1,6-bisphosphate <=> D-Fructose 6-phosphate. D-Fructose 1,6-bisphosphate + H2O <=> D-Fructose 6-phosphate + Orthophosphate (R00762, EC 3.1.3.11). Catalysed by fructose-1,6-bisphosphatase III: JO41_05885.
Step 7: D-Fructose 6-phosphate + D-Glyceraldehyde 3-phosphate <=> D-Erythrose 4-phosphate + D-Xylulose 5-phosphate (R01067, EC 2.2.1.1). Catalysed by transketolase: JO41_11275.
Step 8: D-Erythrose 4-phosphate + Glycerone phosphate <=> Sedoheptulose 1,7-bisphosphate. Sedoheptulose 1,7-bisphosphate <=> Glycerone phosphate + D-Erythrose 4-phosphate (R01829, EC 4.1.2.13). Catalysed by fructose-bisphosphate aldolase, class I: JO41_01620.
Step 9: From the product of step 7: D-Erythrose 4-phosphate + D-Fructose 6-phosphate <=> Sedoheptulose 7-phosphate + D-Glyceraldehyde 3-phosphate. Reaction R08575. No gene is listed for this step.
Step 10: From the product of step 8: Sedoheptulose 1,7-bisphosphate <=> Sedoheptulose 7-phosphate. Reaction R01845. No gene is listed for this step.
Step 11: Sedoheptulose 7-phosphate + D-Glyceraldehyde 3-phosphate <=> D-Ribose 5-phosphate + D-Xylulose 5-phosphate (R01641, EC 2.2.1.1). Catalysed by transketolase: JO41_11275.
Step 12: D-Ribose 5-phosphate <=> D-Ribulose 5-phosphate (R01056, EC 5.3.1.6). Catalysed by ribose 5-phosphate isomerase A: JO41_02395; ribose 5-phosphate isomerase B: JO41_06910, JO41_09320.
Step 13: From the product of step 11: D-Xylulose 5-phosphate <=> D-Ribulose 5-phosphate. D-Ribulose 5-phosphate <=> D-Xylulose 5-phosphate (R01529, EC 5.1.3.1). Catalysed by ribulose-phosphate 3-epimerase: JO41_10195.
Step 14: D-Ribulose 5-phosphate <=> D-Ribulose 1,5-bisphosphate. Reaction R01523. No gene is listed for this step.

## Reaction sequence 3 (genes listed for only part of it)
Step 1: beta-D-Glucose 6-phosphate <=> D-Glucono-1,5-lactone 6-phosphate. Reaction R02736 or R10907. No gene is listed for this step.
Step 2: D-Glucono-1,5-lactone 6-phosphate <=> 6-Phospho-D-gluconate. Reaction R02035. No gene is listed for this step.
Step 3: 6-Phospho-D-gluconate <=> D-Ribulose 5-phosphate. Reaction R01528 or R10221. No gene is listed for this step.
Step 4: D-Ribulose 5-phosphate <=> D-Xylulose 5-phosphate. Reaction R01529 (JO41_10195), as in step 13 of reaction sequence 2.
Step 5: From the product of step 3: D-Ribulose 5-phosphate <=> D-Ribose 5-phosphate. Reaction R01056 (JO41_02395, JO41_06910, JO41_09320), as in step 12 of reaction sequence 2.
Step 6: D-Ribose 5-phosphate + D-Xylulose 5-phosphate <=> Sedoheptulose 7-phosphate + D-Glyceraldehyde 3-phosphate. Reaction R01641 (JO41_11275), as in step 11 of reaction sequence 2.
Step 7: Sedoheptulose 7-phosphate + D-Glyceraldehyde 3-phosphate <=> D-Erythrose 4-phosphate + D-Fructose 6-phosphate. Reaction R08575. No gene is listed for this step.
Step 8: D-Erythrose 4-phosphate + D-Xylulose 5-phosphate <=> D-Fructose 6-phosphate + D-Glyceraldehyde 3-phosphate. Reaction R01067 (JO41_11275), as in step 7 of reaction sequence 2.
Step 9: D-Fructose 6-phosphate <=> alpha-D-Glucose 6-phosphate. alpha-D-Glucose 6-phosphate <=> D-Fructose 6-phosphate (R13199, EC 5.3.1.9). Catalysed by glucose-6-phosphate isomerase: pgi (JO41_10255).
Step 10: alpha-D-Glucose 6-phosphate <=> beta-D-Glucose 6-phosphate (R02739, EC 5.3.1.9). Catalysed by glucose-6-phosphate isomerase: pgi.

## Further reactions
* Acetyl-CoA <=> Malonyl-CoA. ATP + Acetyl-CoA + HCO3- <=> ADP + Orthophosphate + Malonyl-CoA (R00742, EC 6.4.1.2). Catalysed by acetyl-CoA carboxylase, biotin carboxylase subunit: JO41_06720; acetyl-CoA carboxylase carboxyl transferase subunit alpha: JO41_06710; acetyl-CoA carboxylase carboxyl transferase subunit beta: JO41_06715; acetyl-CoA carboxylase biotin carboxyl carrier protein: JO41_06725.
* Fumarate <=> (S)-Malate. (S)-Malate <=> Fumarate + H2O (R01082, EC 4.2.1.2). Catalysed by fumarate hydratase, class I: JO41_01460.
* 4-Hydroxybutyryl-CoA <=> Crotonoyl-CoA. 4-Hydroxybutyryl-CoA <=> Crotonoyl-CoA + H2O (R10782, EC 4.2.1.120). Catalysed by 4-hydroxybutyryl-CoA dehydratase / vinylacetyl-CoA-Delta-isomerase: JO41_12025.
* Acetoacetyl-CoA <=> Acetyl-CoA. 2 Acetyl-CoA <=> CoA + Acetoacetyl-CoA (R00238, EC 2.3.1.9). Catalysed by acetyl-CoA C-acetyltransferase: JO41_10320.
* Acetyl-CoA <=> Pyruvate. 2 Reduced ferredoxin + Acetyl-CoA + CO2 + 2 H+ <=> 2 Oxidized ferredoxin + Pyruvate + CoA (R01196, EC 1.2.7.1). Catalysed by pyruvate-ferredoxin/flavodoxin oxidoreductase: JO41_07920.
* Acetyl-CoA <=> Pyruvate. Pyruvate + CoA + Oxidized flavodoxin <=> Acetyl-CoA + CO2 + Reduced flavodoxin (R10866, EC 1.2.8.1). Catalysed by pyruvate-ferredoxin/flavodoxin oxidoreductase: JO41_07920.
* Pyruvate <=> Phosphoenolpyruvate. ATP + Pyruvate + Orthophosphate <=> AMP + Phosphoenolpyruvate + Diphosphate (R00206, EC 2.7.9.1). Catalysed by pyruvate, orthophosphate dikinase: JO41_10020.
* 2-Oxoglutarate <=> L-Glutamate. L-Glutamate + NADP+ + H2O <=> 2-Oxoglutarate + Ammonia + NADPH + H+ (R00248, EC 1.4.1.13). Catalysed by glutamate synthase (NADPH) small chain: JO41_04085.
* Hydroxypyruvate <=> D-Glycerate. D-Glycerate + NAD+ <=> Hydroxypyruvate + NADH + H+ (R01388, EC 1.1.1.29). Catalysed by glycerate dehydrogenase: JO41_10870.
* 2-Phospho-D-glycerate <=> Phosphoenolpyruvate. 2-Phospho-D-glycerate <=> Phosphoenolpyruvate + H2O (R00658, EC 4.2.1.11). Catalysed by enolase 1/2/3: eno (JO41_08960).
* (3S)-3-Hydroxyadipyl-CoA <=> 3-Oxoadipyl-CoA. (3S)-3-Hydroxyadipyl-CoA + NAD+ <=> 3-Oxoadipyl-CoA + NADH + H+ (R06941, EC 1.1.1.157). Catalysed by 3-hydroxybutyryl-CoA dehydrogenase: JO41_02445.
* Formate + Tetrahydrofolate <=> 10-Formyltetrahydrofolate. Tetrahydrofolate + Formate + ATP <=> ADP + Orthophosphate + 10-Formyltetrahydrofolate (R00943, EC 6.3.4.3). Catalysed by formate--tetrahydrofolate ligase: JO41_05820.
* 10-Formyltetrahydrofolate <=> 5,10-Methenyltetrahydrofolate. 5,10-Methenyltetrahydrofolate + H2O <=> 10-Formyltetrahydrofolate + H+ (R01655, EC 3.5.4.9). Catalysed by methylenetetrahydrofolate dehydrogenase (NADP+) / methenyltetrahydrofolate cyclohydrolase: JO41_11740.
* 5,10-Methenyltetrahydrofolate <=> 5,10-Methylenetetrahydrofolate. 5,10-Methylenetetrahydrofolate + NADP+ <=> 5,10-Methenyltetrahydrofolate + NADPH (R01220, EC 1.5.1.5). Catalysed by methylenetetrahydrofolate dehydrogenase (NADP+) / methenyltetrahydrofolate cyclohydrolase: JO41_11740.
* 2-Dehydro-3-deoxy-6-phospho-D-gluconate <=> Pyruvate + D-Glyceraldehyde 3-phosphate. 2-Dehydro-3-deoxy-6-phospho-D-gluconate <=> D-Glyceraldehyde 3-phosphate + Pyruvate (R05605, EC 4.1.2.14). Catalysed by 2-dehydro-3-deoxyphosphogluconate aldolase / (4S)-4-hydroxy-2-oxoglutarate aldolase: JO41_02855.
* D-Fructose 6-phosphate <=> D-Fructose 1,6-bisphosphate. ATP + D-Fructose 6-phosphate <=> ADP + D-Fructose 1,6-bisphosphate (R00756, EC 2.7.1.11). Catalysed by 6-phosphofructokinase 1: JO41_05700; ATP-dependent phosphofructokinase / diphosphate-dependent phosphofructokinase: JO41_02670.
* Acetaldehyde <=> Acetate. Acetaldehyde + NAD+ + H2O <=> Acetate + NADH + H+ (R00710, EC 1.2.1.3). Catalysed by aldehyde dehydrogenase (NAD+): JO41_08820.
* Glycolate <=> Glyoxylate. Glycolate + NAD+ <=> Glyoxylate + NADH + H+ (R00717, EC 1.1.1.29). Catalysed by glycerate dehydrogenase: JO41_10870.
* Pyruvate <=> Phosphoenolpyruvate. ATP + Pyruvate <=> ADP + Phosphoenolpyruvate (R00200, EC 2.7.1.40). Catalysed by pyruvate kinase: JO41_03185.
* Pyruvate <=> Acetyl-CoA. Acetyl-CoA + Formate <=> CoA + Pyruvate (R00212, EC 2.3.1.54). Catalysed by formate C-acetyltransferase: JO41_02640.
* (S)-3-Hydroxybutanoyl-CoA <=> Acetoacetyl-CoA. (S)-3-Hydroxybutanoyl-CoA + NADP+ <=> Acetoacetyl-CoA + NADPH + H+ (R01976, EC 1.1.1.157). Catalysed by 3-hydroxybutyryl-CoA dehydrogenase: JO41_02445.
* Oxaloacetate <=> Phosphoenolpyruvate. GTP + Oxaloacetate <=> GDP + Phosphoenolpyruvate + CO2 (R00431, EC 4.1.1.32). Catalysed by phosphoenolpyruvate carboxykinase (GTP): JO41_01590.
* Oxaloacetate <=> Phosphoenolpyruvate. ITP + Oxaloacetate <=> IDP + Phosphoenolpyruvate + CO2 (R00726, EC 4.1.1.32). Catalysed by phosphoenolpyruvate carboxykinase (GTP): JO41_01590.
* L-Glutamate <=> L-Glutamine. 2 L-Glutamate + NADP+ <=> L-Glutamine + 2-Oxoglutarate + NADPH + H+ (R00114, EC 1.4.1.13). Catalysed by glutamate synthase (NADPH) small chain: JO41_04085.
* L-Glutamate <=> 2-Oxoglutarate. L-Glutamate + NAD+ + H2O <=> 2-Oxoglutarate + Ammonia + NADH + H+ (R00243, EC 1.4.1.2). Catalysed by glutamate dehydrogenase: JO41_01245.
* L-Glutamate <=> L-Glutamyl-tRNA(Glu). tRNA(Glu) + L-Glutamate + ATP <=> L-Glutamyl-tRNA(Glu) + Diphosphate + AMP (R05578, EC 6.1.1.17). Catalysed by glutamyl-tRNA synthetase: JO41_05060.
* D-Fructose 6-phosphate <=> D-Fructose 1,6-bisphosphate. Diphosphate + D-Fructose 6-phosphate <=> Orthophosphate + D-Fructose 1,6-bisphosphate (R00764, EC 2.7.1.90). Catalysed by ATP-dependent phosphofructokinase / diphosphate-dependent phosphofructokinase: JO41_02670.
* D-Ribose 5-phosphate <=> 5-Phospho-alpha-D-ribose 1-diphosphate. ATP + D-Ribose 5-phosphate <=> AMP + 5-Phospho-alpha-D-ribose 1-diphosphate (R01049, EC 2.7.6.1). Catalysed by ribose-phosphate pyrophosphokinase: JO41_05865.
* Glutaconyl-1-CoA <=> Crotonoyl-CoA. Glutaconyl-1-CoA <=> Crotonoyl-CoA + CO2 (R03028, EC 7.2.4.5). Catalysed by glutaconyl-CoA decarboxylase subunit alpha: JO41_09895; carboxybiotin decarboxylase: JO41_09880; glutaconyl-CoA/methylmalonyl-CoA decarboxylase subunit gamma: JO41_09875; glutaconyl-CoA/methylmalonyl-CoA decarboxylase subunit delta: JO41_09870.
* 2-Phospho-D-glycerate <=> 3-Phospho-D-glycerate (R01518, EC 5.4.2.11). Catalysed by 2,3-bisphosphoglycerate-dependent phosphoglycerate mutase: gpmA (JO41_11330).
* alpha-D-Glucose 6-phosphate <=> beta-D-Fructose 6-phosphate (R02740, EC 5.3.1.9). Catalysed by glucose-6-phosphate isomerase: pgi.
* Xanthine <=> Urate. Xanthine + NAD+ + H2O <=> Urate + NADH + H+ (R02103, EC 1.17.1.4). Catalysed by xanthine dehydrogenase molybdenum-binding subunit: JO41_07585; xanthine dehydrogenase FAD-binding subunit: JO41_07590; xanthine dehydrogenase iron-sulfur-binding subunit: JO41_07595.
* Acrylic acid <=> Propenoyl-CoA. Acetyl-CoA + Acrylic acid <=> Acetate + Propenoyl-CoA (R05509, EC 2.8.3.12). Catalysed by glutaconate CoA-transferase, subunit A: JO41_09885; glutaconate CoA-transferase, subunit B: JO41_09890.
* 3'-Phosphoadenylyl sulfate <=> Adenylyl sulfate. 3'-Phosphoadenylyl sulfate + H2O <=> Adenylyl sulfate + Orthophosphate (R00508, EC 3.1.3.7). Catalysed by bifunctional oligoribonuclease and PAP phosphatase NrnA: JO41_01865.
* Carbamoyl phosphate <=> Ammonia + CO2. ATP + Ammonia + HCO3- <=> ADP + Carbamoyl phosphate + H2O (R00150, EC 2.7.2.2). Catalysed by carbamate kinase: JO41_08500.
* (R)-Lactate <=> Pyruvate. (R)-Lactate + NAD+ <=> Pyruvate + NADH + H+ (R00704, EC 1.1.1.28). Catalysed by D-lactate dehydrogenase: JO41_01200.
* D-Fructose 1-phosphate <=> Glycerone phosphate. D-Fructose 1-phosphate <=> Glycerone phosphate + D-Glyceraldehyde (R02568, EC 4.1.2.13). Catalysed by fructose-bisphosphate aldolase, class I: JO41_01620.
* alpha-D-Glucose <=> beta-D-Glucose (R01602, EC 5.1.3.3). Catalysed by aldose 1-epimerase: JO41_07745.
* beta-D-Glucose <=> beta-D-Glucose 6-phosphate. ATP + beta-D-Glucose <=> ADP + beta-D-Glucose 6-phosphate (R01600, EC 2.7.1.1). Catalysed by hexokinase: JO41_01705.
* alpha-D-Glucose <=> alpha-D-Glucose 6-phosphate. ATP + alpha-D-Glucose <=> ADP + alpha-D-Glucose 6-phosphate (R01786, EC 2.7.1.1). Catalysed by hexokinase: JO41_01705.
* D-Glucose 1-phosphate <=> alpha-D-Glucose 6-phosphate (R00959, EC 5.4.2.2). Catalysed by phosphoglucomutase: JO41_03170, JO41_12155.
* Butanoyl-CoA <=> Crotonoyl-CoA. Butanoyl-CoA + NAD+ <=> Crotonoyl-CoA + NADH + H+ (R01171, EC 1.3.1.44). Catalysed by enoyl-[acyl-carrier protein] reductase / trans-2-enoyl-CoA reductase (NAD+): JO41_06730.
* Butanoyl-CoA <=> Crotonoyl-CoA. Butanoyl-CoA + FAD <=> FADH2 + Crotonoyl-CoA (R01175, EC 1.3.8.1). Catalysed by butyryl-CoA dehydrogenase: JO41_08815.
* Benzoyl phosphate <=> Benzoate. Benzoyl phosphate + H2O <=> Benzoate + Orthophosphate (R01421, EC 3.6.1.7). Catalysed by acylphosphatase: JO41_07015.
* O-Phospho-L-homoserine <=> L-Threonine. O-Phospho-L-homoserine + H2O <=> L-Threonine + Orthophosphate (R01466, EC 4.2.3.1). Catalysed by threonine synthase: JO41_05620, JO41_12175.
* L-Threonine <=> Glycine. L-Threonine <=> Glycine + Acetaldehyde (R00751, EC 4.1.2.48). Catalysed by threonine aldolase: JO41_10060, JO41_11880.
* (S)-Lactate <=> Pyruvate. (S)-Lactate + NAD+ <=> Pyruvate + NADH + H+ (R00703, EC 1.1.1.27). Catalysed by L-lactate dehydrogenase: JO41_06430.
* (S)-Lactate <=> (S)-Malate. (S)-Malate <=> (S)-Lactate + CO2 (R11074, EC 4.1.1.101). Catalysed by malolactic enzyme: JO41_05735.
* N-Succinyl-LL-2,6-diaminoheptanedioate <=> LL-2,6-Diaminoheptanedioate. N-Succinyl-LL-2,6-diaminoheptanedioate + H2O <=> Succinate + LL-2,6-Diaminoheptanedioate (R02734, EC 3.5.1.18). Catalysed by succinyl-diaminopimelate desuccinylase: JO41_04220, JO41_11495.
* L-Fuculose 1-phosphate <=> (S)-Lactaldehyde + Glycerone phosphate. L-Fuculose 1-phosphate <=> Glycerone phosphate + (S)-Lactaldehyde (R02262, EC 4.1.2.17). Catalysed by L-fuculose-phosphate aldolase: JO41_01770.
* Butanal <=> 1-Butanol. Butanal + NADH + H+ <=> 1-Butanol + NAD+ (R03544, EC 1.1.1.-). Catalysed by butanol dehydrogenase: JO41_09305.
* Butanal <=> 1-Butanol. Butanal + NADPH + H+ <=> 1-Butanol + NADP+ (R03545, EC 1.1.1.-). Catalysed by butanol dehydrogenase: JO41_09305.
* D-Allose 6-phosphate <=> D-Allulose 6-phosphate (R09030, EC 5.3.1.6). Catalysed by ribose 5-phosphate isomerase B: JO41_06910, JO41_09320.
* Chloroacetaldehyde <=> Chloroacetic acid. Chloroacetaldehyde + NAD+ + H2O <=> Chloroacetic acid + NADH + H+ (R05286, EC 1.2.1.3). Catalysed by aldehyde dehydrogenase (NAD+): JO41_08820.
* trans-3-Chloroallyl aldehyde <=> trans-3-Chloroacrylic acid. trans-3-Chloroallyl aldehyde + H2O <=> trans-3-Chloroacrylic acid + 2 H+ (R05237, EC 1.2.1.3). Catalysed by aldehyde dehydrogenase (NAD+): JO41_08820.
* cis-3-Chloroallyl aldehyde <=> cis-3-Chloroacrylic acid. cis-3-Chloroallyl aldehyde + H2O <=> cis-3-Chloroacrylic acid + 2 H+ (R05238, EC 1.2.1.3). Catalysed by aldehyde dehydrogenase (NAD+): JO41_08820.

This pathway is Microbial metabolism in diverse environments - Treponema sp. OMZ 838.
KEGG pathway trm01120
Class: Pathway map

## Modules complete in this genome
* Phosphate acetyltransferase-acetate kinase pathway, acetyl-CoA => acetate (M00579)
